A KEGG organism pathway
Organism: Chryseobacterium oryzae (Prokaryotes > Bacteria > Bacteroidota > Chryseobacterium)
Genes are placed on KEGG's reference pathway by orthology. The organism may not use every step.

Reaction sequence 1
1. ADP => dADP. dADP + Thioredoxin disulfide + H2O <=> Thioredoxin + ADP (R02017, EC 1.17.4.1). Catalysed by ribonucleoside-diphosphate reductase alpha chain: MTP08_03640; ribonucleoside-diphosphate reductase beta chain: MTP08_03650.
2. dADP <=> dATP. ATP + dADP <=> ADP + dATP (R01137, EC 2.7.4.6). Catalysed by nucleoside-diphosphate kinase: MTP08_06710.
3. New starting compound: GDP => dGDP. dGDP + Thioredoxin disulfide + H2O <=> GDP + Thioredoxin (R02019, EC 1.17.4.1). Catalysed by ribonucleoside-diphosphate reductase alpha chain: MTP08_03640; ribonucleoside-diphosphate reductase beta chain: MTP08_03650.
4. dGDP <=> dGTP. ATP + dGDP <=> ADP + dGTP (R01857, EC 2.7.4.6). Catalysed by nucleoside-diphosphate kinase: MTP08_06710.
5. New starting compound: CDP => dCDP. dCDP + Thioredoxin disulfide + H2O <=> Thioredoxin + CDP (R02024, EC 1.17.4.1). Catalysed by ribonucleoside-diphosphate reductase alpha chain: MTP08_03640; ribonucleoside-diphosphate reductase beta chain: MTP08_03650.
6. dCDP <=> dCTP. ATP + dCDP <=> ADP + dCTP (R02326, EC 2.7.4.6). Catalysed by nucleoside-diphosphate kinase: MTP08_06710.
7. New starting compound: UDP <=> dUDP. dUDP + Thioredoxin disulfide + H2O <=> Thioredoxin + UDP (R02018, EC 1.17.4.1). Catalysed by ribonucleoside-diphosphate reductase alpha chain: MTP08_03640; ribonucleoside-diphosphate reductase beta chain: MTP08_03650.
8. dUDP <=> dUTP. ATP + dUDP <=> ADP + dUTP (R02331, EC 2.7.4.6). Catalysed by nucleoside-diphosphate kinase: MTP08_06710.

Reaction sequence 2
1. IMP => Xanthosine 5'-phosphate. IMP + NAD+ + H2O <=> Xanthosine 5'-phosphate + NADH + H+ (R01130, EC 1.1.1.205). Catalysed by IMP dehydrogenase: guaB (MTP08_01025).
2. Xanthosine 5'-phosphate => GMP. ATP + Xanthosine 5'-phosphate + Ammonia <=> AMP + Diphosphate + GMP (R01230, EC 6.3.5.2). Catalysed by GMP synthase (glutamine-hydrolysing): guaA (MTP08_07580). Alternatively: ATP + Xanthosine 5'-phosphate + L-Glutamine + H2O <=> AMP + Diphosphate + GMP + L-Glutamate (R01231, EC 6.3.5.2). Catalysed by GMP synthase (glutamine-hydrolysing): guaA.
3. GMP <=> GDP. ATP + GMP <=> ADP + GDP (R00332, EC 2.7.4.8). Catalysed by guanylate kinase: gmk (MTP08_04110).
4. GDP <=> GTP. ATP + GDP <=> ADP + GTP (R00330, EC 2.7.4.6). Catalysed by nucleoside-diphosphate kinase: MTP08_06710.

Reaction sequence 3
1. UMP <=> UDP. ATP + UMP <=> ADP + UDP (R00158, EC 2.7.4.22). Catalysed by uridylate kinase: pyrH (MTP08_06410).
2. UDP <=> UTP. ATP + UDP <=> ADP + UTP (R00156, EC 2.7.4.6). Catalysed by nucleoside-diphosphate kinase: MTP08_06710.
3. UTP => CTP. ATP + UTP + Ammonia <=> ADP + Orthophosphate + CTP (R00571, EC 6.3.4.2). Catalysed by CTP synthase: MTP08_01230. Alternatively: ATP + UTP + L-Glutamine + H2O <=> ADP + Orthophosphate + CTP + L-Glutamate (R00573, EC 6.3.4.2). Catalysed by CTP synthase: MTP08_01230.
4. CTP <=> CDP. ATP + CDP <=> ADP + CTP (R00570, EC 2.7.4.6). Catalysed by nucleoside-diphosphate kinase: MTP08_06710.

Reaction sequence 4
1. IMP => N6-(1,2-Dicarboxyethyl)-AMP. GTP + IMP + L-Aspartate <=> GDP + Orthophosphate + N6-(1,2-Dicarboxyethyl)-AMP (R01135, EC 6.3.4.4). Catalysed by adenylosuccinate synthase: MTP08_11325.
2. N6-(1,2-Dicarboxyethyl)-AMP => AMP. N6-(1,2-Dicarboxyethyl)-AMP <=> Fumarate + AMP (R01083, EC 4.3.2.2). Catalysed by adenylosuccinate lyase: purB (MTP08_04975).
3. AMP <=> ADP. ATP + AMP <=> 2 ADP (R00127, EC 2.7.4.3). Catalysed by adenylate kinase: MTP08_08835.
4. ADP <=> ATP. ATP + NDP <=> ADP + Nucleoside triphosphate (R00331, EC 2.7.4.6). Catalysed by nucleoside-diphosphate kinase: MTP08_06710.

Reaction sequence 5 (genes listed for only part of it)
1. UDP <=> dUDP. Reaction R02018 (MTP08_03640, MTP08_03650), as in step 7 of reaction sequence 1.
2. dUDP <=> dUTP. Reaction R02331 (MTP08_06710), as in step 8 of reaction sequence 1.
3. dUTP => dUMP. Reaction R02100. No gene is listed for this step.
4. dUMP => dTMP. dUMP + 5,10-Methylenetetrahydrofolate <=> Dihydrofolate + dTMP (R02101, EC 2.1.1.45). Catalysed by thymidylate synthase: MTP08_04230.
5. dTMP => dTDP. Reaction R02094. No gene is listed for this step.
6. dTDP <=> dTTP. ATP + dTDP <=> ADP + dTTP (R02093, EC 2.7.4.6). Catalysed by nucleoside-diphosphate kinase: MTP08_06710.

Reaction sequence 6 (genes listed for only part of it)
1. GMP => Guanosine. GMP + H2O <=> Guanosine + Orthophosphate (R01227, EC 3.1.3.5). Catalysed by 5'-nucleotidase: MTP08_11790; 5'/3'-nucleotidase: surE (MTP08_14175).
2. Guanosine <=> Guanine. Guanosine + Orthophosphate <=> Guanine + alpha-D-Ribose 1-phosphate (R02147, EC 2.4.2.1). Catalysed by purine-nucleoside phosphorylase: deoD (MTP08_12400).
3. Guanine => Xanthine. Reaction R01676. No gene is listed for this step.
4. Xanthine => Urate. Reaction R02103 or R02107. No gene is listed for this step.

Further reactions
* IMP => Inosine. IMP + H2O <=> Inosine + Orthophosphate (R01126, EC 3.1.3.5). Catalysed by 5'-nucleotidase: MTP08_11790; 5'/3'-nucleotidase: surE.
* AMP => Adenosine. AMP + H2O <=> Adenosine + Orthophosphate (R00183, EC 3.1.3.5). Catalysed by 5'-nucleotidase: MTP08_11790; 5'/3'-nucleotidase: surE.
* Inosine <=> Hypoxanthine. Inosine + Orthophosphate <=> Hypoxanthine + alpha-D-Ribose 1-phosphate (R01863, EC 2.4.2.1). Catalysed by purine-nucleoside phosphorylase: deoD.
* Adenine <=> AMP. AMP + Diphosphate <=> Adenine + 5-Phospho-alpha-D-ribose 1-diphosphate (R00190, EC 2.4.2.7). Catalysed by adenine phosphoribosyltransferase: MTP08_00560.
* Hypoxanthine => IMP. IMP + Diphosphate <=> Hypoxanthine + 5-Phospho-alpha-D-ribose 1-diphosphate (R01132, EC 2.4.2.8). Catalysed by hypoxanthine phosphoribosyltransferase: MTP08_08830.
* GMP => IMP. IMP + Ammonia + NADP+ <=> GMP + NADPH + H+ (R01134, EC 1.7.1.7). Catalysed by GMP reductase: MTP08_14185.
* dGTP => Deoxyguanosine. dGTP + H2O <=> Deoxyguanosine + Triphosphate (R01856, EC 3.1.5.1). Catalysed by dGTPase: dgt (MTP08_05035).
* dGMP => Deoxyguanosine. dGMP + H2O <=> Deoxyguanosine + Orthophosphate (R01968, EC 3.1.3.5). Catalysed by 5'-nucleotidase: MTP08_11790; 5'/3'-nucleotidase: surE.
* Deoxyguanosine <=> Guanine. Deoxyguanosine + Orthophosphate <=> Guanine + 2-Deoxy-D-ribose 1-phosphate (R01969, EC 2.4.2.1). Catalysed by purine-nucleoside phosphorylase: deoD.
* Guanine => GMP. GMP + Diphosphate <=> Guanine + 5-Phospho-alpha-D-ribose 1-diphosphate (R01229, EC 2.4.2.8). Catalysed by hypoxanthine phosphoribosyltransferase: MTP08_08830.
* dGMP <=> dGDP. ATP + dGMP <=> ADP + dGDP (R02090, EC 2.7.4.8). Catalysed by guanylate kinase: gmk.
* Uracil => UMP. UMP + Diphosphate <=> Uracil + 5-Phospho-alpha-D-ribose 1-diphosphate (R00966, EC 2.4.2.9). Catalysed by uracil phosphoribosyltransferase: upp (MTP08_04020).
* UMP => Uridine. UMP + H2O <=> Uridine + Orthophosphate (R00963, EC 3.1.3.5). Catalysed by 5'-nucleotidase: MTP08_11790; 5'/3'-nucleotidase: surE.
* Uridine => UMP. ATP + Uridine <=> ADP + UMP (R00964, EC 2.7.1.48). Catalysed by uridine kinase: udk (MTP08_05595).
* Uridine => UMP. GTP + Uridine <=> GDP + UMP (R00968, EC 2.7.1.48). Catalysed by uridine kinase: udk.
* Uridine <=> Uracil. Uridine + Orthophosphate <=> Uracil + alpha-D-Ribose 1-phosphate (R01876, EC 2.4.2.3). Catalysed by uridine phosphorylase: MTP08_06655.
* CMP => Cytidine. CMP + H2O <=> Cytidine + Orthophosphate (R00511, EC 3.1.3.5). Catalysed by 5'-nucleotidase: MTP08_11790; 5'/3'-nucleotidase: surE.
* Cytidine => CMP. ATP + Cytidine <=> ADP + CMP (R00513, EC 2.7.1.48). Catalysed by uridine kinase: udk.
* CMP <=> CDP. ATP + CMP <=> ADP + CDP (R00512, EC 2.7.4.25). Catalysed by CMP/dCMP kinase: cmk (MTP08_06400).
* Cytidine => CMP. GTP + Cytidine <=> GDP + CMP (R00517, EC 2.7.1.48). Catalysed by uridine kinase: udk.
* Cytidine => Uridine. Cytidine + H2O <=> Uridine + Ammonia (R01878, EC 3.5.4.5). Catalysed by cytidine deaminase: cdd (MTP08_04890).
* dCMP => dUMP. dCMP + H2O <=> dUMP + Ammonia (R01663, EC 3.5.4.12). Catalysed by dCMP deaminase: MTP08_12685.
* dUMP => Deoxyuridine. dUMP + H2O <=> Deoxyuridine + Orthophosphate (R02102, EC 3.1.3.5). Catalysed by 5'-nucleotidase: MTP08_11790; 5'/3'-nucleotidase: surE.
* Deoxyuridine => dUMP. ATP + Deoxyuridine <=> ADP + dUMP (R02099, EC 2.7.1.21). Catalysed by thymidine kinase: MTP08_00010.
* dCMP => Deoxycytidine. dCMP + H2O <=> Deoxycytidine + Orthophosphate (R01664, EC 3.1.3.5). Catalysed by 5'-nucleotidase: MTP08_11790; 5'/3'-nucleotidase: surE.
* Deoxycytidine => dCMP. ATP + Deoxycytidine <=> ADP + dCMP (R01666, EC 2.7.1.74). Catalysed by deoxyadenosine/deoxycytidine kinase: MTP08_08540.
* dCMP <=> dCDP. ATP + dCMP <=> ADP + dCDP (R01665, EC 2.7.4.25). Catalysed by CMP/dCMP kinase: cmk.
* Deoxycytidine => Deoxyuridine. Deoxycytidine + H2O <=> Deoxyuridine + Ammonia (R02485, EC 3.5.4.5). Catalysed by cytidine deaminase: cdd.
* dTMP => Thymidine. dTMP + H2O <=> Thymidine + Orthophosphate (R01569, EC 3.1.3.5). Catalysed by 5'-nucleotidase: MTP08_11790; 5'/3'-nucleotidase: surE.
* Thymidine => dTMP. ATP + Thymidine <=> ADP + dTMP (R01567, EC 2.7.1.21). Catalysed by thymidine kinase: MTP08_00010.
* dTTP => dTMP. dTTP + H2O <=> dTMP + Diphosphate (R11323, EC 3.6.1.-). Catalysed by nucleoside triphosphate pyrophosphatase: MTP08_00105.
* Adenosine <=> Adenine. Adenosine + Orthophosphate <=> Adenine + alpha-D-Ribose 1-phosphate (R01561, EC 2.4.2.1). Catalysed by purine-nucleoside phosphorylase: deoD.
* Xanthine => Xanthosine 5'-phosphate. Xanthosine 5'-phosphate + Diphosphate <=> Xanthine + 5-Phospho-alpha-D-ribose 1-diphosphate (R02142, EC 2.4.2.8). Catalysed by hypoxanthine phosphoribosyltransferase: MTP08_08830.
* Xanthosine 5'-phosphate => Xanthosine. Xanthosine 5'-phosphate + H2O <=> Xanthosine + Orthophosphate (R02719, EC 3.1.3.5). Catalysed by 5'-nucleotidase: MTP08_11790; 5'/3'-nucleotidase: surE.
* Xanthosine <=> Xanthine. Xanthosine + Orthophosphate <=> Xanthine + alpha-D-Ribose 1-phosphate (R02297, EC 2.4.2.1). Catalysed by purine-nucleoside phosphorylase: deoD.
* UTP => UMP. UTP + H2O <=> UMP + Diphosphate (R00662, EC 3.6.1.-). Catalysed by nucleoside triphosphate pyrophosphatase: MTP08_00105.
* CTP => CMP. CTP + H2O <=> CMP + Diphosphate (R00515, EC 3.6.1.-). Catalysed by nucleoside triphosphate pyrophosphatase: MTP08_00105.
* XTP => Xanthosine 5'-phosphate. XTP + H2O <=> Xanthosine 5'-phosphate + Diphosphate (R02720, EC 3.6.1.66). Catalysed by XTP/dITP diphosphohydrolase: rdgB (MTP08_11210).
* dIDP <=> dITP. ATP + dIDP <=> ADP + dITP (R03530, EC 2.7.4.6). Catalysed by nucleoside-diphosphate kinase: MTP08_06710.
* dITP => 2'-Deoxyinosine 5'-phosphate. dITP + H2O <=> 2'-Deoxyinosine 5'-phosphate + Diphosphate (R03531, EC 3.6.1.66). Catalysed by XTP/dITP diphosphohydrolase: rdgB.
* 2'-Deoxyinosine 5'-phosphate => Deoxyinosine. 2'-Deoxyinosine 5'-phosphate + H2O <=> Deoxyinosine + Orthophosphate (R12958, EC 3.1.3.5). Catalysed by 5'-nucleotidase: MTP08_11790; 5'/3'-nucleotidase: surE.
* Deoxyinosine <=> Hypoxanthine. Deoxyinosine + Orthophosphate <=> Hypoxanthine + 2-Deoxy-D-ribose 1-phosphate (R02748, EC 2.4.2.1). Catalysed by purine-nucleoside phosphorylase: deoD.
* IDP <=> ITP. ATP + IDP <=> ADP + ITP (R00722, EC 2.7.4.6). Catalysed by nucleoside-diphosphate kinase: MTP08_06710.
* dAMP <=> dADP. ATP + dAMP <=> ADP + dADP (R01547, EC 2.7.4.3). Catalysed by adenylate kinase: MTP08_08835.
* dAMP => Deoxyadenosine. dAMP + H2O <=> Deoxyadenosine + Orthophosphate (R02088, EC 3.1.3.5). Catalysed by 5'-nucleotidase: MTP08_11790; 5'/3'-nucleotidase: surE.
* Deoxyadenosine => dAMP. ATP + Deoxyadenosine <=> ADP + dAMP (R02089, EC 2.7.1.76). Catalysed by deoxyadenosine/deoxycytidine kinase: MTP08_08540.
* Deoxyadenosine <=> Adenine. Deoxyadenosine + Orthophosphate <=> Adenine + 2-Deoxy-D-ribose 1-phosphate (R02557, EC 2.4.2.1). Catalysed by purine-nucleoside phosphorylase: deoD.

The pathway described above: Nucleotide metabolism - Chryseobacterium oryzae
KEGG pathway corz01232
Class: Pathway map

Modules complete in this genome
* Adenine ribonucleotide biosynthesis, IMP => ADP,ATP (M00049)
* Guanine ribonucleotide biosynthesis, IMP => GDP,GTP (M00050)
* Pyrimidine ribonucleotide biosynthesis, UMP => UDP/UTP,CDP/CTP (M00052)
* Deoxyribonucleotide biosynthesis, ADP/GDP/CDP/UDP => dATP/dGTP/dCTP/dUTP (M00053)
